One subsystem of iRS1597 (opencobra/m_model_collection), a genome-scale metabolic model of Arabidopsis thaliana: 6 reactions and 7 genes.
The model file names no subsystems; reactions are grouped by the subsystem or pathway that their identifiers have in BiGG, VMH, KEGG or MetaCyc, so a group may be only a fragment of its pathway.

- S-Adenosyl-L-homocysteine + Se-Methylselenomethionine -> Selenomethionine + S-Adenosyl-L-methionine in the cytoplasm. S-Adenosyl-L-methionine:L-methionine S-methyltransferase, encoded by MMT [AT5G49810].
- Diphosphate + AMP + H+ + Selenomethionyl-tRNA(Met) -> Selenomethionine + tRNA(Met) + ATP in the cytoplasm. Selenomethionine:tRNAMet ligase (AMP-forming), encoded by OVA1 [AT3G55400] or AT4G13780.
- Diphosphate + Adenylylselenate + H+ <-> ATP + Selenate in the cytoplasm. ATP:sulfate adenylyltransferase, encoded by APS3 [AT4G14680] or APS4 [AT5G43780].
- NH3 + Pyruvate + Selenohomocysteine -> H2O + Selenocystathionine in the cytoplasm. Selenocystathionine L-homocysteine-lyase (deaminating), encoded by CBL [AT3G57050].
- Selenocysteine + O-Phosphorylhomoserine -> Orthophosphate + Selenocystathionine in the cytoplasm. O-Phosphorylhomoserine succinate-lyase (adding cysteine), encoded by MTO1 [AT3G01120].
- Selenocysteine + O-Succinylhomoserine -> H+ + Selenocystathionine + Succinate in the cytoplasm. O-Succinyl-L-homoserine succinate-lyase (adding cysteine), encoded by MTO1 [AT3G01120].

Subsystem: Selenocompound metabolism